KBase model GCF_000219725.1: Terpenoid backbone biosynthesis
Organism: Gracilinema caldarium DSM 7334
12 reactions and 8 genes.
The model file names no subsystems; reactions are grouped by the subsystem or pathway that their identifiers have in BiGG, VMH, KEGG or MetaCyc, so a group may be only a fragment of its pathway.

- NADPH + H+ + 1-Hydroxy-2-methyl-2-butenyl 4-diphosphate -> H2O + NADP + DMAPP in the cytosol. dimethyallyl diphosphate:NADP+ oxidoreductase (EC 1.17.1.2), encoded by SPICA_RS09315. KEGG R07219.
- Isopentenyldiphosphate + DMAPP -> PPi + H+ + Geranyldiphosphate in the cytosol. Dimethylallyl-diphosphate:isopentenyl-diphosphate (EC 2.5.1.1), encoded by SPICA_RS01750. KEGG R01658.
- Isopentenyldiphosphate + Geranyldiphosphate -> PPi + H+ + Farnesyldiphosphate in the cytosol. Geranyl-diphosphate:isopentenyl-diphosphate geranyltrans-transferase (EC 2.5.1.10), encoded by SPICA_RS01750. KEGG R02003.
- Isopentenyldiphosphate + Farnesyldiphosphate -> PPi + H+ + Geranylgeranyl diphosphate in the cytosol. trans,trans-Farnesyl-diphosphate:isopentenyl-diphosphate farnesyltranstransferase (EC 2.5.1.29), encoded by SPICA_RS01750 or SPICA_RS13115. KEGG R02061.
- 8 Isopentenyldiphosphate + Farnesyldiphosphate <-> 8 PPi + 8 H+ + Bactoprenyl diphosphate in the cytosol. Undecaprenyl diphosphate synthase (EC 2.5.1.31), encoded by SPICA_RS07215.
- NADP + 2-C-methyl-D-erythritol4-phosphate <-> NADPH + H+ + 1-deoxy-D-xylulose5-phosphate in the cytosol. 1-Deoxy-D-xylulose-5-phosphate isomeroreductase (EC 1.1.1.267), encoded by SPICA_RS07225. KEGG R05688.
- NADH + H+ + 1-Hydroxy-2-methyl-2-butenyl 4-diphosphate -> H2O + NAD + DMAPP in the cytosol. 1-hydroxy-2-methyl-2-(E)-butenyl 4-diphosphate reductase (dmpp) (EC 1.17.1.2), encoded by SPICA_RS09315. KEGG R08210.
- NADH + H+ + 1-Hydroxy-2-methyl-2-butenyl 4-diphosphate -> H2O + NAD + Isopentenyldiphosphate in the cytosol. isopentenyl-diphosphate:NAD+ oxidoreductase (EC 1.17.1.2), encoded by SPICA_RS09315. KEGG R08209.
- CTP + 2-C-methyl-D-erythritol4-phosphate <-> PPi + 4--cytidine5-diphospho-2-C-methyl-D-erythritol in the cytosol. CTP: 2-C-Methyl-D-erythritol 4-phosphate cytidylyltransferase (EC 2.7.7.60), encoded by SPICA_RS10700. KEGG R05633.
- ATP + 4--cytidine5-diphospho-2-C-methyl-D-erythritol <-> ADP + H+ + 2-phospho-4--cytidine5-diphospho-2-C-methyl-D-erythritol in the cytosol. ATP:4-(Cytidine 5'-diphospho)-2-C-methyl-D-erythritol 2-phosphotransferase (EC 2.7.1.148), encoded by SPICA_RS04005. KEGG R05634.
- 2-phospho-4--cytidine5-diphospho-2-C-methyl-D-erythritol <-> CMP + 2-C-methyl-D-erythritol2-4-cyclodiphosphate in the cytosol. 2-Phospho-4-(cytidine 5'-diphospho)-2-C-methyl-D-erythritol CMP-lyase (cyclizing) (EC 4.6.1.12), encoded by SPICA_RS10705. KEGG R05637.
- NADPH + H+ + 1-Hydroxy-2-methyl-2-butenyl 4-diphosphate -> H2O + NADP + Isopentenyldiphosphate in the cytosol. isopentenyl-diphosphate:NAD(P)+ oxidoreductase (EC 1.17.1.2), encoded by SPICA_RS09315. KEGG R05884.